Pathway: Metabolic pathways - Streptococcus equi subsp. zooepidemicus MGCS10565 (part 3 of 3)
KEGG pathway sez01100
Organism: Streptococcus equi subsp. zooepidemicus MGCS10565 (Prokaryotes > Bacteria > Bacilli > Streptococcus)
Derived from the reference map by orthology, which does not show that the pathway is active here.

Further reactions:
  Hydroxyproline <=> L-1-Pyrroline-3-hydroxy-5-carboxylate. Hydroxyproline + NADP+ <=> L-1-Pyrroline-3-hydroxy-5-carboxylate + NADPH + H+ (R03293, EC 1.5.1.2). Catalysed by pyrroline-5-carboxylate reductase: proC.
  alpha-D-Ribose 1-phosphate <=> D-Ribose 5-phosphate (R01057, EC 5.4.2.2, 5.4.2.7). Catalysed by phosphoglucomutase: Sez_0613, pgmA; phosphopentomutase: deoB (Sez_1164).
  UMP <=> Uracil. UMP + Diphosphate <=> Uracil + 5-Phospho-alpha-D-ribose 1-diphosphate (R00966, EC 2.4.2.9). Catalysed by uracil phosphoribosyltransferase: upp (Sez_1615); pyrimidine operon attenuation protein / uracil phosphoribosyltransferase: pyrR (Sez_1127).
  UMP <=> Uridine. UTP + Uridine <=> UDP + UMP (R00967). Catalysed by uridine kinase: udk, Sez_1253.
  UMP <=> Uridine. GTP + Uridine <=> GDP + UMP (R00968, EC 2.7.1.48). Catalysed by uridine kinase: udk, Sez_1253.
  UMP <=> Uridine. ITP + Uridine <=> IDP + UMP (R00970). Catalysed by uridine kinase: udk, Sez_1253.
  UMP <=> Uridine. dGTP + Uridine <=> dGDP + UMP (R01880). Catalysed by uridine kinase: udk, Sez_1253.
  UMP <=> Uridine. dTTP + Uridine <=> dTDP + UMP (R02097). Catalysed by uridine kinase: udk, Sez_1253.
  UMP <=> Uridine. dCTP + Uridine <=> dCDP + UMP (R02327). Catalysed by uridine kinase: udk, Sez_1253.
  UMP <=> Uridine. dUTP + Uridine <=> dUDP + UMP (R02332). Catalysed by uridine kinase: udk, Sez_1253.
  Thiamin diphosphate <=> Thiamin monophosphate. Thiamin diphosphate + H2O <=> Thiamin monophosphate + Orthophosphate (R00615, EC 3.6.1.-). Catalysed by ribosome biogenesis GTPase / thiamine phosphate phosphatase: engC.
  Thiamin diphosphate <=> Thiamin triphosphate. Thiamin diphosphate + ADP <=> Thiamin triphosphate + AMP (R11319, EC 2.7.4.3). Catalysed by adenylate kinase: adk.
  Inositol 1-phosphate <=> myo-Inositol. Inositol 1-phosphate + H2O <=> myo-Inositol + Orthophosphate (R01185, EC 3.1.3.25). Catalysed by myo-inositol-1(or 4)-monophosphatase: Sez_0909.
  UDP-N-acetylmuramoyl-L-alanyl-gamma-D-glutamyl-meso-2,6-diaminopimelate <=> UDP-N-acetylmuramoyl-L-alanyl-D-glutamyl-6-carboxy-L-lysyl-D-alanyl-D-alanine. ATP + UDP-N-acetylmuramoyl-L-alanyl-gamma-D-glutamyl-meso-2,6-diaminopimelate + D-Alanyl-D-alanine <=> ADP + Orthophosphate + UDP-N-acetylmuramoyl-L-alanyl-D-glutamyl-6-carboxy-L-lysyl-D-alanyl-D-alanine (R04617, EC 6.3.2.10). Catalysed by UDP-N-acetylmuramoyl-tripeptide--D-alanyl-D-alanine ligase: murF (Sez_0643).
  UDP-N-acetylmuramoyl-L-alanyl-D-glutamyl-6-carboxy-L-lysyl-D-alanyl-D-alanine <=> Undecaprenyl-diphospho-N-acetylmuramoyl-L-alanyl-D-glutamyl-meso-2,6-diaminopimeloyl-D-alanyl-D-alanine. UDP-N-acetylmuramoyl-L-alanyl-D-glutamyl-6-carboxy-L-lysyl-D-alanyl-D-alanine + di-trans,poly-cis-Undecaprenyl phosphate <=> UMP + Undecaprenyl-diphospho-N-acetylmuramoyl-L-alanyl-D-glutamyl-meso-2,6-diaminopimeloyl-D-alanyl-D-alanine (R05630, EC 2.7.8.13). Catalysed by phospho-N-acetylmuramoyl-pentapeptide-transferase: mraY (Sez_1585).
  Undecaprenyl-diphospho-N-acetylmuramoyl-L-alanyl-D-glutamyl-meso-2,6-diaminopimeloyl-D-alanyl-D-alanine <=> Undecaprenyl-diphospho-N-acetylmuramoyl-(N-acetylglucosamine)-L-alanyl-D-glutamyl-meso-2,6-diaminopimeloyl-D-alanyl-D-alanine. Undecaprenyl-diphospho-N-acetylmuramoyl-L-alanyl-D-glutamyl-meso-2,6-diaminopimeloyl-D-alanyl-D-alanine + UDP-N-acetyl-alpha-D-glucosamine <=> Undecaprenyl-diphospho-N-acetylmuramoyl-(N-acetylglucosamine)-L-alanyl-D-glutamyl-meso-2,6-diaminopimeloyl-D-alanyl-D-alanine + UDP (R05032, EC 2.4.1.227). Catalysed by UDP-N-acetylglucosamine--N-acetylmuramyl-(pentapeptide) pyrophosphoryl-undecaprenol N-acetylglucosamine transferase: murG (Sez_0592).
  Sucrose <=> D-Glucose + D-Fructose. Sucrose + H2O <=> D-Fructose + D-Glucose (R00801, EC 3.2.1.26). Catalysed by beta-fructofuranosidase: scrB (Sez_0362).
  (Indol-3-yl)acetamide <=> Indole-3-acetate. (Indol-3-yl)acetamide + H2O <=> Indole-3-acetate + Ammonia (R03096, EC 3.5.1.4). Catalysed by amidase: Sez_1156.
  Nicotinate D-ribonucleotide <=> Nicotinate. Nicotinate D-ribonucleotide + Diphosphate + ADP + Orthophosphate <=> Nicotinate + 5-Phospho-alpha-D-ribose 1-diphosphate + ATP + H2O + H+ (R01724, EC 6.3.4.21). Catalysed by nicotinate phosphoribosyltransferase: Sez_1574.
  Nicotinate D-ribonucleoside <=> Nicotinate. Nicotinate D-ribonucleoside + Orthophosphate <=> Nicotinate + alpha-D-Ribose 1-phosphate + H+ (R02295, EC 2.4.2.1). Catalysed by purine-nucleoside phosphorylase: punA.
  NAD+ <=> NADP+. ATP + NAD+ <=> ADP + NADP+ (R00104, EC 2.7.1.23). Catalysed by NAD+ kinase: ppnK (Sez_1044).
  dGDP <=> dGTP. dGTP + Pyruvate <=> dGDP + Phosphoenolpyruvate (R01858, EC 2.7.1.40). Catalysed by pyruvate kinase: pyk.
  dGDP <=> dGMP. ATP + dGMP <=> ADP + dGDP (R02090, EC 2.7.4.8). Catalysed by guanylate kinase: gmk.
  dCDP <=> dCMP. ATP + dCMP <=> ADP + dCDP (R01665, EC 2.7.4.25). Catalysed by CMP/dCMP kinase: cmk.
  L-Alanine <=> D-Alanine (R00401, EC 5.1.1.1). Catalysed by alanine racemase: alr (Sez_0369).
  L-Citrulline <=> L-Arginine. L-Arginine + H2O <=> L-Citrulline + Ammonia (R00552, EC 3.5.3.6). Catalysed by arginine deiminase: arcA (Sez_0568).
  4-Guanidinobutanamide <=> 4-Guanidinobutanoate. 4-Guanidinobutanamide + H2O <=> 4-Guanidinobutanoate + Ammonia (R03180, EC 3.5.1.4). Catalysed by amidase: Sez_1156.
  Pyridoxamine phosphate <=> Pyridoxamine. ATP + Pyridoxamine <=> ADP + Pyridoxamine phosphate (R02493, EC 2.7.1.35). Catalysed by pyridoxine kinase: Sez_0951, Sez_1728.
  O-Phospho-L-serine <=> L-Cysteine. O-Phospho-L-serine + Hydrogen sulfide <=> L-Cysteine + Orthophosphate (R07274, EC 2.5.1.47). Catalysed by cysteine synthase: cysK.
  Thymine <=> Thymidine. Thymidine + Orthophosphate <=> Thymine + 2-Deoxy-D-ribose 1-phosphate (R01570, EC 2.4.2.2). Catalysed by pyrimidine-nucleoside phosphorylase: pdp.
  Thymidine <=> dTMP. ATP + Thymidine <=> ADP + dTMP (R01567, EC 2.7.1.21). Catalysed by thymidine kinase: tdk (Sez_1031).
  Biotin <=> Biotinyl-5'-AMP. ATP + Biotin <=> Diphosphate + Biotinyl-5'-AMP (R01074, EC 6.3.4.15). Catalysed by BirA family transcriptional regulator, biotin operon repressor / biotin---[acetyl-CoA-carboxylase] ligase: birA (Sez_0678).
  Biotinyl-5'-AMP <=> Holo-[carboxylase]. Biotinyl-5'-AMP + Apo-[carboxylase] <=> AMP + Holo-[carboxylase] (R05145, EC 6.3.4.15). Catalysed by BirA family transcriptional regulator, biotin operon repressor / biotin---[acetyl-CoA-carboxylase] ligase: birA.
  HCO3- <=> CO2. HCO3- + H+ <=> CO2 + H2O (R10092, EC 4.2.1.1). Catalysed by carbonic anhydrase: Sez_0225.
  Starch <=> Dextrin. Starch <=> Dextrin + Maltose (R02112, EC 3.2.1.1, 3.2.1.133). Catalysed by alpha-amylase: amyS (Sez_1409), amyE (Sez_1724); cyclomaltodextrinase / maltogenic alpha-amylase / neopullulanase: amyB (Sez_1265).
  Starch <=> Cyclomaltodextrin (R11260, EC 2.4.1.19). Catalysed by cyclomaltodextrin glucanotransferase: amyA (Sez_1264).
  Cyclomaltodextrin <=> Maltodextrin. Cyclomaltodextrin + H2O <=> Maltodextrin (R03122, EC 3.2.1.54). Catalysed by cyclomaltodextrinase / maltogenic alpha-amylase / neopullulanase: amyB.
  Maltodextrin <=> Maltose. Maltodextrin + H2O <=> Maltose (R11262, EC 3.2.1.1, 3.2.1.133). Catalysed by alpha-amylase: amyS, amyE; cyclomaltodextrinase / maltogenic alpha-amylase / neopullulanase: amyB.
  Maltose <=> D-Glucose. Amylose + n D-Glucose <=> n Maltose (R05196, EC 2.4.1.25). Catalysed by 4-alpha-glucanotransferase: malQ.
  Tetrahydrobiopterin <=> 7,8-Dihydrobiopterin. Tetrahydrobiopterin + NADP+ <=> 7,8-Dihydrobiopterin + NADPH + H+ (R11765, EC 1.5.1.3). Catalysed by dihydrofolate reductase: dhfR.
  N-Acetylneuraminate <=> N-Acetyl-D-mannosamine. N-Acetylneuraminate <=> N-Acetyl-D-mannosamine + Pyruvate (R01811, EC 4.1.3.3). Catalysed by N-acetylneuraminate lyase: nanA (Sez_0251).
  Galactosylceramide <=> GM4. Galactosylceramide + N-Acetylneuraminate <=> GM4 + H2O (R04018, EC 3.2.1.18). Catalysed by sialidase-1: nanA (Sez_1425).
  (GalNAc)2 (GlcA)1 (S)2 <=> DWA-2. G12336 + H2O <=> DWA-2 + N-Acetylgalactosamine 4-sulfate (R07825, EC 3.2.1.35). Catalysed by hyaluronoglucosaminidase: hylZ.
  Propanoate <=> Propanoyl phosphate. ATP + Propanoate <=> ADP + Propanoyl phosphate (R01353, EC 2.7.2.1). Catalysed by acetate kinase: ackA.
  D-Galactosamine 6-phosphate <=> D-Tagatose 6-phosphate. D-Galactosamine 6-phosphate + H2O <=> D-Tagatose 6-phosphate + Ammonia (R08365, EC 3.5.99.-). Catalysed by D-galactosamine 6-phosphate deaminase/isomerase: Sez_0738.
  D-Tagatose 6-phosphate <=> D-Tagatose 1,6-bisphosphate. D-Tagatose 6-phosphate + ATP <=> D-Tagatose 1,6-bisphosphate + ADP (R03236, EC 2.7.1.11, 2.7.1.144). Catalysed by 6-phosphofructokinase 1: pfkA; tagatose 6-phosphate kinase: lacC (Sez_0455).
  D-Tagatose 1,6-bisphosphate <=> D-Glyceraldehyde 3-phosphate. D-Tagatose 1,6-bisphosphate <=> Glycerone phosphate + D-Glyceraldehyde 3-phosphate (R01069, EC 4.1.2.40). Catalysed by tagatose 1,6-diphosphate aldolase: lacD (Sez_0456), Sez_0739.
  D-Tagatose 6-phosphate <=> D-Tagatose 1,6-bisphosphate. CTP + D-Tagatose 6-phosphate <=> CDP + D-Tagatose 1,6-bisphosphate (R03237, EC 2.7.1.11). Catalysed by 6-phosphofructokinase 1: pfkA.
  D-Tagatose 6-phosphate <=> D-Tagatose 1,6-bisphosphate. UTP + D-Tagatose 6-phosphate <=> UDP + D-Tagatose 1,6-bisphosphate (R03238, EC 2.7.1.11). Catalysed by 6-phosphofructokinase 1: pfkA.
  D-Tagatose 6-phosphate <=> D-Tagatose 1,6-bisphosphate. ITP + D-Tagatose 6-phosphate <=> IDP + D-Tagatose 1,6-bisphosphate (R03239, EC 2.7.1.11). Catalysed by 6-phosphofructokinase 1: pfkA.
  myo-Inositol 4-phosphate <=> myo-Inositol. myo-Inositol 4-phosphate + H2O <=> myo-Inositol + Orthophosphate (R01186, EC 3.1.3.25). Catalysed by myo-inositol-1(or 4)-monophosphatase: Sez_0909.
  Glycerone <=> Glycerol. Glycerol + NAD+ <=> Glycerone + NADH + H+ (R01034, EC 1.1.1.6). Catalysed by glycerol dehydrogenase: gldA (Sez_1806).
  3,4-Dihydroxymandelaldehyde <=> 3,4-Dihydroxyphenylethyleneglycol. 3,4-Dihydroxyphenylethyleneglycol + NAD+ <=> 3,4-Dihydroxymandelaldehyde + NADH + H+ (R04880, EC 1.1.1.1). Catalysed by acetaldehyde dehydrogenase / alcohol dehydrogenase: adh2; alcohol dehydrogenase, propanol-preferring: adhA.
  3'-Phosphoadenylyl sulfate <=> Adenylyl sulfate. 3'-Phosphoadenylyl sulfate + H2O <=> Adenylyl sulfate + Orthophosphate (R00508, EC 3.1.3.7). Catalysed by bifunctional oligoribonuclease and PAP phosphatase NrnA: Sez_0747.
  Lactose <=> alpha-D-Glucose + D-Galactose. Lactose + H2O <=> alpha-D-Glucose + D-Galactose (R01678, EC 3.2.1.23). Catalysed by beta-galactosidase: lacZ (Sez_1496).
  Lactose <=> Lactose 6'-phosphate. Protein N(pi)-phospho-L-histidine + Lactose <=> Protein histidine + Lactose 6'-phosphate (R04393, EC 2.7.1.207). Catalysed by lactose PTS system EIIA component: lacF (Sez_0459); lactose PTS system EIICB component: lacE (Sez_0460).
  Lactose 6'-phosphate <=> D-Galactose 6-phosphate. Lactose 6'-phosphate + H2O <=> beta-D-Glucose + D-Galactose 6-phosphate (R03256, EC 3.2.1.85). Catalysed by 6-phospho-beta-galactosidase: lacG (Sez_0461).
  D-Galactose 6-phosphate <=> D-Tagatose 6-phosphate (R03240, EC 5.3.1.26). Catalysed by galactose-6-phosphate isomerase: lacA (Sez_0453), lacB (Sez_0454).
  Raffinose <=> Melibiose. Raffinose + H2O <=> Melibiose + D-Fructose (R02410, EC 3.2.1.26). Catalysed by beta-fructofuranosidase: scrB.
  Stachyose <=> D-Gal alpha 1->6D-Gal alpha 1->6D-Glucose. Stachyose + H2O <=> D-Gal alpha 1->6D-Gal alpha 1->6D-Glucose + D-Fructose (R03635, EC 3.2.1.26). Catalysed by beta-fructofuranosidase: scrB.
  sn-Glycerol 3-phosphate <=> Glycerone phosphate. sn-Glycerol 3-phosphate + NAD+ <=> Glycerone phosphate + NADH + H+ (R00842, EC 1.1.1.94). Catalysed by glycerol-3-phosphate dehydrogenase (NAD(P)+): Sez_0217.
  sn-Glycerol 3-phosphate <=> Glycerone phosphate. sn-Glycerol 3-phosphate + NADP+ <=> Glycerone phosphate + NADPH + H+ (R00844, EC 1.1.1.94). Catalysed by glycerol-3-phosphate dehydrogenase (NAD(P)+): Sez_0217.
  sn-Glycerol 3-phosphate <=> Glycerol. ATP + Glycerol <=> ADP + sn-Glycerol 3-phosphate (R00847, EC 2.7.1.30). Catalysed by glycerol kinase: glpK (Sez_1603).
  sn-Glycerol 3-phosphate <=> 1-Acyl-sn-glycerol 3-phosphate. Acyl phosphate + sn-Glycerol 3-phosphate <=> 1-Acyl-sn-glycerol 3-phosphate + Orthophosphate (R12241, EC 2.3.1.275). Catalysed by acyl phosphate:glycerol-3-phosphate acyltransferase: Sez_1150.
  1,2-Diacyl-sn-glycerol <=> Phosphatidate. ATP + 1,2-Diacyl-sn-glycerol <=> ADP + Phosphatidate (R02240, EC 2.7.1.107). Catalysed by diacylglycerol kinase (ATP): Sez_0785.
  Diglucosyldiacylglycerol <=> Glycerophosphoglycoglycerolipid. Phosphatidylglycerol + Diglucosyldiacylglycerol <=> 1,2-Diacyl-sn-glycerol + Glycerophosphoglycoglycerolipid (R05081, EC 2.7.8.20). Catalysed by lipoteichoic acid synthase: Sez_0862.
  1,2-Diacyl-sn-glycerol <=> 1,2-Diacyl-3-alpha-D-glucosyl-sn-glycerol. UDP-glucose + 1,2-Diacyl-sn-glycerol <=> UDP + 1,2-Diacyl-3-alpha-D-glucosyl-sn-glycerol (R10850, EC 2.4.1.337). Catalysed by 1,2-diacylglycerol 3-alpha-glucosyltransferase: Sez_1406.
  1,2-Diacyl-3-alpha-D-glucosyl-sn-glycerol <=> alpha-Kojibiosyldiacylglycerol. UDP-glucose + 1,2-Diacyl-3-alpha-D-glucosyl-sn-glycerol <=> UDP + alpha-Kojibiosyldiacylglycerol (R05164, EC 2.4.1.208). Catalysed by 1,2-diacylglycerol-3-alpha-glucose alpha-1,2-glucosyltransferase: Sez_1407.
  alpha-Kojibiosyldiacylglycerol <=> Glycerophosphoglycoglycerolipid. Phosphatidylglycerol + alpha-Kojibiosyldiacylglycerol <=> 1,2-Diacyl-sn-glycerol + Glycerophosphoglycoglycerolipid (R10849, EC 2.7.8.20). Catalysed by lipoteichoic acid synthase: Sez_0862.
  N-Acetyl-D-glucosamine 6-phosphate <=> D-Glucosamine 6-phosphate. N-Acetyl-D-glucosamine 6-phosphate + H2O <=> D-Glucosamine 6-phosphate + Acetate (R02059, EC 3.5.1.25). Catalysed by N-acetylglucosamine-6-phosphate deacetylase: manD (Sez_0477).
  N-Acetyl-D-glucosamine 6-phosphate <=> N-Acetyl-D-mannosamine 6-phosphate (R02087, EC 5.1.3.9). Catalysed by N-acylglucosamine-6-phosphate 2-epimerase: nanE (Sez_0241), nanE (Sez_0245).
  CDP-diacylglycerol <=> Phosphatidylglycerophosphate. CDP-diacylglycerol + sn-Glycerol 3-phosphate <=> CMP + Phosphatidylglycerophosphate (R01801, EC 2.7.8.5). Catalysed by CDP-diacylglycerol---glycerol-3-phosphate 3-phosphatidyltransferase: pgsA (Sez_1940).
  Phosphatidylglycerophosphate <=> Phosphatidylglycerol. Phosphatidylglycerophosphate + H2O <=> Phosphatidylglycerol + Orthophosphate (R02029, EC 3.1.3.27). Catalysed by phosphatidylglycerophosphatase: Sez_1690.
  Cardiolipin <=> Phosphatidylglycerol. 2 Phosphatidylglycerol <=> Cardiolipin + Glycerol (R07390, EC 2.7.8.-). Catalysed by cardiolipin synthase A/B: cls (Sez_0947).
  D-Glucose 6-phosphate <=> D-Glucose. ATP + D-Glucose <=> ADP + D-Glucose 6-phosphate (R00299, EC 2.7.1.2). Catalysed by glucokinase: glcK.
  D-Glucose 6-phosphate <=> D-Fructose 6-phosphate (R00771, EC 5.3.1.9). Catalysed by glucose-6-phosphate isomerase: gpi.
  Lactosylceramide <=> Glucosylceramide. Lactosylceramide + H2O <=> Glucosylceramide + D-Galactose (R03355, EC 3.2.1.23). Catalysed by beta-galactosidase: lacZ.
  Cys-Gly <=> Glycine + L-Cysteine. Cys-Gly + H2O <=> L-Cysteine + Glycine (R00899, EC 3.4.11.2). Catalysed by aminopeptidase N: pepN (Sez_0917).
  R-S-Cysteinylglycine <=> S-Substituted L-cysteine. R-S-Cysteinylglycine + H2O <=> S-Substituted L-cysteine + Glycine (R04951, EC 3.4.11.2). Catalysed by aminopeptidase N: pepN.
  Glutathione disulfide <=> Glutathione. 2 Glutathione + NADP+ <=> Glutathione disulfide + NADPH + H+ (R00115, EC 1.8.1.7). Catalysed by glutathione reductase (NADPH): Sez_0867.
  Glutathione disulfide <=> Glutathione. Hydrogen peroxide + 2 Glutathione <=> Glutathione disulfide + 2 H2O (R00274, EC 1.11.1.9). Catalysed by glutathione peroxidase: gpo (Sez_0712).
  4-Hydroxy-2-oxoglutarate <=> Glyoxylate. 4-Hydroxy-2-oxoglutarate <=> Pyruvate + Glyoxylate (R00470, EC 4.1.3.42). Catalysed by 2-dehydro-3-deoxyphosphogluconate aldolase / (4S)-4-hydroxy-2-oxoglutarate aldolase: kdgA.
  L-Asparagine <=> L-Aspartate. ATP + L-Aspartate + Ammonia <=> AMP + Diphosphate + L-Asparagine (R00483, EC 6.3.1.1). Catalysed by aspartate--ammonia ligase: asnA (Sez_0574).
  L-Asparagine <=> L-Aspartate. L-Asparagine + H2O <=> L-Aspartate + Ammonia (R00485, EC 3.5.1.1). Catalysed by L-asparaginase: ansA (Sez_0382).
  ITP <=> IMP. ITP + H2O <=> IMP + Diphosphate (R00720, EC 3.6.1.66). Catalysed by XTP/dITP diphosphohydrolase: Sez_1646.
  ITP <=> IDP. ATP + IDP <=> ADP + ITP (R00722, EC 2.7.4.6). Catalysed by nucleoside-diphosphate kinase: ndk.
  Ethanol <=> Acetaldehyde. Ethanol + NAD+ <=> Acetaldehyde + NADH + H+ (R00754, EC 1.1.1.1). Catalysed by acetaldehyde dehydrogenase / alcohol dehydrogenase: adh2; alcohol dehydrogenase, propanol-preferring: adhA.
  D-Ribose <=> D-Ribose 5-phosphate. ATP + D-Ribose <=> ADP + D-Ribose 5-phosphate (R01051, EC 2.7.1.15). Catalysed by ribokinase: rbsK (Sez_0469).
  ADP-ribose <=> D-Ribose 5-phosphate. ADP-ribose + H2O <=> AMP + D-Ribose 5-phosphate (R01054, EC 3.6.1.13, 3.6.1.-). Catalysed by ADP-ribose diphosphatase: Sez_1473.
  Butanal <=> Butanoyl-CoA. Butanal + CoA + NAD+ <=> Butanoyl-CoA + NADH + H+ (R01172, EC 1.2.1.10). Catalysed by acetaldehyde dehydrogenase / alcohol dehydrogenase: adh2.
  L-Asparagine <=> 2-Oxosuccinamate. L-Asparagine + 2-Oxo acid <=> 2-Oxosuccinamate + L-Amino acid (R01346, EC 2.6.1.14). Catalysed by asparagine---oxo-acid transaminase: Sez_0727.
  Butanoic acid <=> Butanoyl-CoA. Butanoyl-CoA + Acetate <=> Butanoic acid + Acetyl-CoA (R01179, EC 2.8.3.8). Catalysed by acetate CoA/acetoacetate CoA-transferase alpha subunit: Sez_1436; acetate CoA/acetoacetate CoA-transferase beta subunit: Sez_1435.
  (R)-S-Lactoylglutathione <=> (R)-Lactate. (R)-S-Lactoylglutathione + H2O <=> Glutathione + (R)-Lactate (R01736, EC 3.1.2.6). Catalysed by hydroxyacylglutathione hydrolase: Sez_0724.
  (S)-Lactaldehyde <=> Methylglyoxal. (S)-Lactaldehyde + NAD+ <=> Methylglyoxal + NADH + H+ (R10715, EC 1.1.1.6). Catalysed by glycerol dehydrogenase: gldA.
  Nicotinamide-beta-riboside <=> Nicotinamide. Nicotinamide-beta-riboside + Orthophosphate <=> Nicotinamide + alpha-D-Ribose 1-phosphate (R02294, EC 2.4.2.1). Catalysed by purine-nucleoside phosphorylase: punA.
  Nicotinamide D-ribonucleotide <=> NAD+. ATP + Nicotinamide D-ribonucleotide <=> Diphosphate + NAD+ (R00137, EC 2.7.7.18). Catalysed by nicotinate-nucleotide adenylyltransferase: nadD.
  Deoxycytidine <=> Deoxyuridine. Deoxycytidine + H2O <=> Deoxyuridine + Ammonia (R02485, EC 3.5.4.5). Catalysed by cytidine deaminase: cdd.
  Deoxyuridine <=> dUMP. ATP + Deoxyuridine <=> ADP + dUMP (R02099, EC 2.7.1.21). Catalysed by thymidine kinase: tdk.
  Deoxyuridine <=> Uracil. Deoxyuridine + Orthophosphate <=> Uracil + 2-Deoxy-D-ribose 1-phosphate (R02484, EC 2.4.2.2, 2.4.2.1). Catalysed by pyrimidine-nucleoside phosphorylase: pdp; purine-nucleoside phosphorylase: punA.
  beta-D-Fructose 6-phosphate <=> alpha-D-Glucose 6-phosphate. alpha-D-Glucose 6-phosphate <=> beta-D-Fructose 6-phosphate (R02740, EC 5.3.1.9). Catalysed by glucose-6-phosphate isomerase: gpi.
  2-Deoxy-D-ribose 1-phosphate <=> 2-Deoxy-D-ribose 5-phosphate (R02749, EC 5.4.2.7). Catalysed by phosphopentomutase: deoB.
  2-Deoxy-D-ribose 5-phosphate <=> D-Glyceraldehyde 3-phosphate. 2-Deoxy-D-ribose 5-phosphate <=> D-Glyceraldehyde 3-phosphate + Acetaldehyde (R01066, EC 4.1.2.4). Catalysed by deoxyribose-phosphate aldolase: deoC (Sez_0934).
  2-Deoxy-D-ribose 5-phosphate <=> Deoxyribose. 2-Deoxy-D-ribose 5-phosphate + ADP <=> Deoxyribose + ATP (R02750, EC 2.7.1.15). Catalysed by ribokinase: rbsK.
  3-Oxoacyl-[acyl-carrier protein] <=> (3R)-3-Hydroxyacyl-[acyl-carrier protein]. (3R)-3-Hydroxyacyl-[acyl-carrier protein] + NADP+ <=> 3-Oxoacyl-[acyl-carrier protein] + NADPH + H+ (R02767, EC 1.1.1.100). Catalysed by 3-oxoacyl-[acyl-carrier protein] reductase: fabG, Sez_1478.
  (3R)-3-Hydroxyacyl-[acyl-carrier protein] <=> trans-2,3-Dehydroacyl-[acyl-carrier protein]. (3R)-3-Hydroxyacyl-[acyl-carrier protein] <=> trans-2,3-Dehydroacyl-[acyl-carrier protein] + H2O (R10208, EC 4.2.1.59). Catalysed by 3-hydroxyacyl-[acyl-carrier-protein] dehydratase: fabZ.
  UDP-N-acetylmuramoyl-L-alanine <=> UDP-N-acetylmuramoyl-L-alanyl-D-glutamate. ATP + UDP-N-acetylmuramoyl-L-alanine + D-Glutamate <=> ADP + Orthophosphate + UDP-N-acetylmuramoyl-L-alanyl-D-glutamate (R02783, EC 6.3.2.9). Catalysed by UDP-N-acetylmuramoylalanine--D-glutamate ligase: murD (Sez_0591).
  UDP-N-acetylmuramoyl-L-alanyl-D-glutamate <=> UDP-N-acetylmuramoyl-L-alanyl-gamma-D-glutamyl-L-lysine. ATP + UDP-N-acetylmuramoyl-L-alanyl-D-glutamate + L-Lysine <=> ADP + Orthophosphate + UDP-N-acetylmuramoyl-L-alanyl-gamma-D-glutamyl-L-lysine (R02786, EC 6.3.2.7). Catalysed by UDP-N-acetylmuramoyl-L-alanyl-D-glutamate-L-lysine ligase: murE (Sez_1617).
  UDP-N-acetylmuramoyl-L-alanyl-gamma-D-glutamyl-L-lysine <=> UDPMurNAc(oyl-L-Ala-D-gamma-Glu-L-Lys-D-Ala-D-Ala). ATP + UDP-N-acetylmuramoyl-L-alanyl-gamma-D-glutamyl-L-lysine + D-Alanyl-D-alanine <=> ADP + Orthophosphate + UDPMurNAc(oyl-L-Ala-D-gamma-Glu-L-Lys-D-Ala-D-Ala) (R04573, EC 6.3.2.10). Catalysed by UDP-N-acetylmuramoyl-tripeptide--D-alanyl-D-alanine ligase: murF.
  UDPMurNAc(oyl-L-Ala-D-gamma-Glu-L-Lys-D-Ala-D-Ala) <=> MurAc(oyl-L-Ala-D-gamma-Glu-L-Lys-D-Ala-D-Ala)-diphospho-undecaprenol. UDPMurNAc(oyl-L-Ala-D-gamma-Glu-L-Lys-D-Ala-D-Ala) + di-trans,poly-cis-Undecaprenyl phosphate <=> UMP + MurAc(oyl-L-Ala-D-gamma-Glu-L-Lys-D-Ala-D-Ala)-diphospho-undecaprenol (R05629, EC 2.7.8.13). Catalysed by phospho-N-acetylmuramoyl-pentapeptide-transferase: mraY.
  MurAc(oyl-L-Ala-D-gamma-Glu-L-Lys-D-Ala-D-Ala)-diphospho-undecaprenol <=> Undecaprenyl-diphospho-N-acetylmuramoyl-(N-acetylglucosamine)-L-alanyl-gamma-D-glutamyl-L-lysyl-D-alanyl-D-alanine. MurAc(oyl-L-Ala-D-gamma-Glu-L-Lys-D-Ala-D-Ala)-diphospho-undecaprenol + UDP-N-acetyl-alpha-D-glucosamine <=> Undecaprenyl-diphospho-N-acetylmuramoyl-(N-acetylglucosamine)-L-alanyl-gamma-D-glutamyl-L-lysyl-D-alanyl-D-alanine + UDP (R05662, EC 2.4.1.227). Catalysed by UDP-N-acetylglucosamine--N-acetylmuramyl-(pentapeptide) pyrophosphoryl-undecaprenol N-acetylglucosamine transferase: murG.
  Undecaprenyl-diphospho-N-acetylmuramoyl-(N-acetylglucosamine)-L-alanyl-gamma-D-glutamyl-L-lysyl-D-alanyl-D-alanine <=> Undecaprenyl-diphospho-N-acetylmuramoyl-(N-acetylglucosamine)-L-alanyl-D-isoglutaminyl-L-lysyl-D-alanyl-D-alanine. ATP + Undecaprenyl-diphospho-N-acetylmuramoyl-(N-acetylglucosamine)-L-alanyl-gamma-D-glutamyl-L-lysyl-D-alanyl-D-alanine + Ammonia <=> ADP + Orthophosphate + Undecaprenyl-diphospho-N-acetylmuramoyl-(N-acetylglucosamine)-L-alanyl-D-isoglutaminyl-L-lysyl-D-alanyl-D-alanine (R05030, EC 6.3.5.13). Catalysed by lipid II isoglutaminyl synthase (glutamine-hydrolysing): Sez_1216.
  Undecaprenyl-diphospho-N-acetylmuramoyl-(N-acetylglucosamine)-L-alanyl-gamma-D-glutamyl-L-lysyl-D-alanyl-D-alanine <=> Undecaprenyl-diphospho-N-acetylmuramoyl-(N-acetylglucosamine)-L-alanyl-gamma-D-glutamyl-L-lysyl-(L-alanyl)-D-alanyl-D-alanine. L-Alanyl-tRNA + Undecaprenyl-diphospho-N-acetylmuramoyl-(N-acetylglucosamine)-L-alanyl-gamma-D-glutamyl-L-lysyl-D-alanyl-D-alanine <=> tRNA(Ala) + Undecaprenyl-diphospho-N-acetylmuramoyl-(N-acetylglucosamine)-L-alanyl-gamma-D-glutamyl-L-lysyl-(L-alanyl)-D-alanyl-D-alanine (R08779, EC 2.3.2.10). Catalysed by serine/alanine adding enzyme: murM (Sez_1015), murM (Sez_1319).
  Undecaprenyl-diphospho-N-acetylmuramoyl-(N-acetylglucosamine)-L-alanyl-gamma-D-glutamyl-L-lysyl-(L-alanyl)-D-alanyl-D-alanine <=> Undecaprenyl-diphospho-N-acetylmuramoyl-(N-acetylglucosamine)-L-alanyl-gamma-D-glutamyl-L-lysyl-(L-alanyl-L-alanyl)-D-alanyl-D-alanine. L-Alanyl-tRNA + Undecaprenyl-diphospho-N-acetylmuramoyl-(N-acetylglucosamine)-L-alanyl-gamma-D-glutamyl-L-lysyl-(L-alanyl)-D-alanyl-D-alanine <=> tRNA(Ala) + Undecaprenyl-diphospho-N-acetylmuramoyl-(N-acetylglucosamine)-L-alanyl-gamma-D-glutamyl-L-lysyl-(L-alanyl-L-alanyl)-D-alanyl-D-alanine (R08780, EC 2.3.2.-). Catalysed by alanine adding enzyme: murN (Sez_1320).
  XTP <=> Xanthosine 5'-phosphate. XTP + H2O <=> Xanthosine 5'-phosphate + Diphosphate (R02720, EC 3.6.1.66). Catalysed by XTP/dITP diphosphohydrolase: Sez_1646.
  Pantetheine <=> Pantetheine 4'-phosphate. ATP + Pantetheine <=> ADP + Pantetheine 4'-phosphate (R02971, EC 2.7.1.33). Catalysed by type I pantothenate kinase: coaA.
  3-Mercaptolactate <=> Mercaptopyruvate. 3-Mercaptolactate + NAD+ <=> Mercaptopyruvate + NADH + H+ (R03104, EC 1.1.1.27). Catalysed by L-lactate dehydrogenase: ldh.
  UDP-N-acetylmuramoyl-L-alanine <=> UDP-N-acetylmuramate. ATP + UDP-N-acetylmuramate + L-Alanine <=> ADP + Orthophosphate + UDP-N-acetylmuramoyl-L-alanine (R03193, EC 6.3.2.8). Catalysed by UDP-N-acetylmuramate--alanine ligase: murC (Sez_1658).
  Carbamate <=> Carbamoyl phosphate. ATP + Carbamate <=> ADP + Carbamoyl phosphate (R01395, EC 2.7.2.2, 6.3.5.5). Catalysed by carbamate kinase: arcC; carbamoyl-phosphate synthase large subunit: carB; carbamoyl-phosphate synthase small subunit: carA.
  L-Selenocysteine <=> L-Alanine + Hydrogen selenide. L-Selenocysteine + Reduced acceptor <=> Hydrogen selenide + L-Alanine + Acceptor (R03599, EC 4.4.1.16). Catalysed by cysteine desulfurase / selenocysteine lyase: sufS (Sez_1703).
  Glutaminyl-tRNA <=> L-Glutamyl-tRNA(Gln). Glutaminyl-tRNA + L-Glutamate + Orthophosphate + ADP <=> L-Glutamyl-tRNA(Gln) + L-Glutamine + ATP + H2O (R03905, EC 6.3.5.7). Catalysed by aspartyl-tRNA(Asn)/glutamyl-tRNA(Gln) amidotransferase subunit A: gatA (Sez_0390); aspartyl-tRNA(Asn)/glutamyl-tRNA(Gln) amidotransferase subunit B: gatB (Sez_0391); aspartyl-tRNA(Asn)/glutamyl-tRNA(Gln) amidotransferase subunit C: gatC (Sez_0389).
  L-Glutamyl-tRNA(Gln) <=> L-Glutamate. ATP + L-Glutamate + tRNA(Gln) <=> AMP + Diphosphate + L-Glutamyl-tRNA(Gln) (R03651, EC 6.1.1.24). Catalysed by nondiscriminating glutamyl-tRNA synthetase: gltX.
  GM3 <=> Lactosylceramide. Lactosylceramide + N-Acetylneuraminate <=> GM3 + H2O (R03491, EC 3.2.1.18). Catalysed by sialidase-1: nanA.
  L-Selenomethionine <=> Selenomethionyl-tRNA(Met). ATP + L-Selenomethionine + tRNA(Met) <=> AMP + Diphosphate + Selenomethionyl-tRNA(Met) (R04773, EC 6.1.1.10). Catalysed by methionyl-tRNA synthetase: metG (Sez_0516).
  D-Urobilinogen <=> Bilirubin beta-diglucuronide. Bilirubin beta-diglucuronide + 2 H2O + 3 Reduced acceptor <=> D-Urobilinogen + 2 D-Glucuronate + 3 Acceptor (R04979, EC 3.2.1.31). Catalysed by beta-glucuronidase: Sez_0686.
  trans-3-Chloroallyl aldehyde <=> trans-3-Chloro-2-propene-1-ol. trans-3-Chloro-2-propene-1-ol + NAD+ <=> trans-3-Chloroallyl aldehyde + NADH + H+ (R05233, EC 1.1.1.1). Catalysed by acetaldehyde dehydrogenase / alcohol dehydrogenase: adh2; alcohol dehydrogenase, propanol-preferring: adhA.
  cis-3-Chloroallyl aldehyde <=> cis-3-Chloro-2-propene-1-ol. cis-3-Chloro-2-propene-1-ol + NAD+ <=> cis-3-Chloroallyl aldehyde + NADH + H+ (R05234, EC 1.1.1.1). Catalysed by acetaldehyde dehydrogenase / alcohol dehydrogenase: adh2; alcohol dehydrogenase, propanol-preferring: adhA.
  D-Sorbitol <=> Sorbitol 6-phosphate. Protein N(pi)-phospho-L-histidine + D-Sorbitol <=> Protein histidine + Sorbitol 6-phosphate (R05820, EC 2.7.1.198). Catalysed by glucitol/sorbitol PTS system EIIA component: srlB (Sez_0209); glucitol/sorbitol PTS system EIIB component: srlE (Sez_0208); glucitol/sorbitol PTS system EIIC component: srlA (Sez_0207).
  Sorbitol 6-phosphate <=> D-Fructose 6-phosphate. Sorbitol 6-phosphate + NAD+ <=> D-Fructose 6-phosphate + NADH + H+ (R07133, EC 1.1.1.140). Catalysed by sorbitol-6-phosphate 2-dehydrogenase: sorD (Sez_0204).
  (R)-Lipoate <=> Lipoyl-AMP. ATP + (R)-Lipoate <=> Diphosphate + Lipoyl-AMP (R07770, EC 6.3.1.20). Catalysed by lipoate---protein ligase: lplA.
  N-Acetyl-D-galactosamine <=> N-Acetyl-D-galactosamine 6-phosphate. N-Acetyl-D-galactosamine + Protein N(pi)-phospho-L-histidine <=> N-Acetyl-D-galactosamine 6-phosphate + Protein histidine (R08366, EC 2.7.1.-). Catalysed by N-acetylgalactosamine PTS system EIIA component: agaA (Sez_1304); N-acetylgalactosamine PTS system EIIB component: agaB (Sez_1306); N-acetylgalactosamine PTS system EIIC component: agaC (Sez_1307); N-acetylgalactosamine PTS system EIID component: agaD (Sez_1308).
  D-Galactosamine <=> D-Galactosamine 6-phosphate. D-Galactosamine + Protein N(pi)-phospho-L-histidine <=> D-Galactosamine 6-phosphate + Protein histidine (R08367, EC 2.7.1.-). Catalysed by N-acetylgalactosamine PTS system EIIA component: agaA.
  scyllo-Inositol <=> 2,4,6/3,5-Pentahydroxycyclohexanone. scyllo-Inositol + NADP+ <=> 2,4,6/3,5-Pentahydroxycyclohexanone + NADPH + H+ (R09954, EC 1.1.1.-). Catalysed by scyllo-inositol 2-dehydrogenase (NADP+): Sez_1476.
  Maltose 6'-phosphate <=> Maltose. Maltose 6'-phosphate + H2O <=> Maltose + Orthophosphate (R10486, EC 3.1.3.90). Catalysed by maltose 6'-phosphate phosphatase: Sez_1782.
  Propan-2-ol <=> Acetone. Propan-2-ol + NAD+ <=> Acetone + NADH + H+ (R10703, EC 1.1.1.-). Catalysed by alcohol dehydrogenase: adh (Sez_0045).
  Propane-1,2-diol <=> Hydroxyacetone. Propane-1,2-diol + NAD+ <=> Hydroxyacetone + NADH + H+ (R10717, EC 1.1.1.6). Catalysed by glycerol dehydrogenase: gldA.
  L-Allothreonine <=> L-2-Amino-3-oxobutanoic acid. L-Allothreonine + NADP+ <=> L-2-Amino-3-oxobutanoic acid + NADPH + H+ (R10851, EC 1.1.1.381). Catalysed by 3-hydroxy acid dehydrogenase / malonic semialdehyde reductase: Sez_1040.
  (S)-2-Aminobutanoate <=> 2-Oxobutanoate. (S)-2-Aminobutanoate + 2-Oxoglutarate <=> 2-Oxobutanoate + L-Glutamate (R10991, EC 2.6.1.42). Catalysed by branched-chain amino acid aminotransferase: ilvE.
  (R)-Lipoate <=> Enzyme N6-(lipoyl)lysine. ATP + (R)-Lipoate + [Lipoyl-carrier protein]-L-lysine <=> Protein N6-(lipoyl)lysine + AMP + Diphosphate (R11143, EC 6.3.1.20). Catalysed by lipoate---protein ligase: lplA.
  Acyl-[acyl-carrier protein] <=> Acyl phosphate. Acyl-[acyl-carrier protein] + Orthophosphate <=> Acyl phosphate + Acyl-carrier protein (R12240, EC 2.3.1.274). Catalysed by phosphate acyltransferase: plsX (Sez_0021).
  (R)-Lipoate <=> Lipoylprotein. ATP + (R)-Lipoate + Glycine cleavage system H <=> Lipoylprotein + AMP + Diphosphate (R12433, EC 6.3.1.20). Catalysed by lipoate---protein ligase: lplA.
  Dihydrolipoate <=> Dihydrolipoyl-AMP. ATP + Dihydrolipoate <=> Dihydrolipoyl-AMP + Diphosphate (R12434). Catalysed by lipoate---protein ligase: lplA.
  Acyl-[acyl-carrier protein] + Malonyl-[acyl-carrier protein] <=> 3-Oxoacyl-[acyl-carrier protein] + CO2 + Acyl-carrier protein (R02768, EC 2.3.1.179). Catalysed by 3-oxoacyl-[acyl-carrier-protein] synthase II: fabF.

Other genes on the map:
  Sez_0640: cell division protein FtsI [K00687]
  atpB (Sez_0793): ATP synthase A chain AtpB [K02108]
  atpF (Sez_0794): ATP synthase B chain AtpF [K02109]
  atpE (Sez_0792): ATP synthase C chain AtpE [K02110]
  atpA (Sez_0796): ATP synthase alpha chain AtpA [K02111; EC 7.1.2.2, 7.2.2.1]
  atpD (Sez_0798): ATP synthase beta chain AtpD [K02112; EC 7.1.2.2, 7.2.2.1]
  atpH (Sez_0795): ATP synthase delta chain AtpH [K02113]
  atpC (Sez_0799): ATP synthase epsilon chain AtpC [K02114]
  atpG (Sez_0797): ATP synthase gamma chain AtpG [K02115]
  nagB (Sez_0658): glucosamine-6-phosphate deaminase NagB [K02564; EC 3.5.99.6]
  pbpZ (Sez_0107): multimodular transpeptidase-transglycosylase [K03693]
  ponA (Sez_1571): multimodular transpeptidase-transglycosylase; penicillin-binding protein 1A PonA [K05366; EC 2.4.99.28, 3.4.16.4]
  dacA.1 (Sez_1698): D-alanyl-D-alanine carboxypeptidase precursor DacA.1 [K07258; EC 3.4.16.4]
  dacA.2 (Sez_1699): D-alanyl-D-alanine carboxypeptidase precursor DacA.2 [K07258; EC 3.4.16.4]
  Sez_0398: D-alanyl-D-alanine carboxypeptidase [K07260; EC 3.4.17.14]
  Sez_0158: multimodular transpeptidase-transglycosylase [K12555; EC 2.4.99.28, 3.4.16.4]
  ftsI (Sez_1586): cell division protein FtsI [K12556]

Modules complete in this genome:
  Cysteine biosynthesis, serine => cysteine (M00021)
  C10-C20 isoprenoid biosynthesis, bacteria (M00364)
  Guanine ribonucleotide biosynthesis, IMP => GDP,GTP (M00050)
  Pyrimidine ribonucleotide biosynthesis, UMP => UDP/UTP,CDP/CTP (M00052)
  Deoxyribonucleotide biosynthesis, ADP/GDP/CDP/UDP => dATP/dGTP/dCTP/dUTP (M00053)
  beta-Oxidation, acyl-CoA synthesis (M00086)
  C1-unit interconversion, prokaryotes (M00140)
  Glycolysis, core module involving three-carbon compounds (M00002)
  PRPP biosynthesis, ribose-5P => PRPP (M00005)
  Glycolysis (Embden-Meyerhof pathway), glucose => pyruvate (M00001)
  Pentose phosphate pathway, non-oxidative phase, fructose-6P => ribose-5P (M00007)
  Proline biosynthesis, glutamate => proline (M00015)
  Threonine biosynthesis, aspartate => homoserine => threonine (M00018)
  Coenzyme A biosynthesis, pantothenate => CoA (M00120)
  UDP-Glc biosynthesis, Glc => UDP-Glc (M00549)
  Ascorbate degradation, ascorbate => D-xylulose-5P (M00550)
  Galactose degradation, Leloir pathway, galactose => alpha-D-glucose-1P (M00632)
  UDP-Gal biosynthesis, Gal => UDP-Gal (M00554)
  F-type ATPase, prokaryotes and chloroplasts (M00157)
  Fatty acid biosynthesis, elongation (M00083)
  Pyruvate oxidation, pyruvate => acetyl-CoA (M00307)
  Glycogen degradation, glycogen => glucose-6P (M00855)
  dTDP-L-Rha biosynthesis, Glc-1P => dTDP-L-Rha (M00793)
  Glycogen biosynthesis, glucose-1P => glycogen/starch (M00854)
  Pyrimidine deoxyribonucleotide biosynthesis, UDP => dTTP (M00938)
  UDP-GlcNAc biosynthesis, prokaryotes, Fru-6P => UDP-GlcNAc (M00909)
  UDP-MurNAc biosynthesis, Fru-6P => UDP-MurNAc (M00995)
